One subsystem of Path2Models BMID000000140291, a genome-scale metabolic model of Bacillus cereus (strain ATCC 14579 / DSM 31): 15 reactions and 36 genes.
The model assigns no subsystems; reactions are grouped by the KEGG pathway of their KEGG reaction, so a group may be only a fragment of its pathway. Arrows are two-way because the pipeline did not curate directions.

- CoA + acetoacetyl-CoA(4-) <-> 2 acetyl-CoA(4-) in the intracellular. Acetyl-CoA:acetyl-CoA C-acetyltransferase (EC 2.3.1.16, 2.3.1.9), encoded by BC3627 or BC4023 or BC5344.
- H(+) + pyruvate + D-glyceraldehyde 3-phosphate <-> CO(2) + 1-deoxy-D-xylulose 5-phosphate(2-) in the intracellular. 1-Deoxy-D-xylulose-5-phosphate pyruvate-lyase (carboxylating) (EC 2.2.1.7), encoded by BC4176 or MetaCyc_GJEU_4172_MONOMER.
- H(+) + NADPH + 1-deoxy-D-xylulose 5-phosphate(2-) <-> 2-C-methyl-D-erythritol 4-phosphate(2-) + NADP(+) in the intracellular. 1-Deoxy-D-xylulose-5-phosphate isomeroreductase (EC 1.1.1.267), encoded by BC3341 or BC3819 or MetaCyc_GJEU_3339_MONOMER or MetaCyc_GJEU_3815_MONOMER.
- H(+) + diphosphate(3-) + 4-CDP-2-C-methyl-D-erythritol(2-) <-> H(+) + 2-C-methyl-D-erythritol 4-phosphate(2-) + CTP(3-) in the intracellular. CTP: 2-C-Methyl-D-erythritol 4-phosphate cytidylyltransferase (EC 2.7.7.60), encoded by BC0106 or MetaCyc_GJEU_107_MONOMER.
- H2O + NADP(+) + Isopentenyl diphosphate <-> H(+) + NADPH + 1-hydroxy-2-methyl-2-(E)-butenyl 4-diphosphate in the intracellular. isopentenyl-diphosphate:NAD(P)+ oxidoreductase (EC 1.17.1.2), encoded by MetaCyc_GJEU_1498_MONOMER.
- H(+) + 2-C-methyl-D-erythritol 2,4-cyclic diphosphate(2-) + 2 reduced ferredoxin <-> 2 oxidized ferredoxin + H2O + 1-hydroxy-2-methyl-2-(E)-butenyl 4-diphosphate in the intracellular. (E)-4-hydroxy-3-methylbut-2-en-1-yl-diphosphate:oxidized ferredoxin oxidoreductase (hydrating) (EC 1.17.7.1), encoded by BC4276 or MetaCyc_GJEU_4272_MONOMER.
- Dimethylallyl diphosphate + H2O + NADP(+) <-> H(+) + NADPH + 1-hydroxy-2-methyl-2-(E)-butenyl 4-diphosphate in the intracellular. dimethyallyl diphosphate:NADP+ oxidoreductase (EC 1.17.1.2), encoded by MetaCyc_GJEU_1498_MONOMER.
- H(+) + 4-CDP-2-C-methyl-D-erythritol 2-phosphate + ADP <-> 4-CDP-2-C-methyl-D-erythritol(2-) + ATP in the intracellular. ATP:4-(Cytidine 5'-diphospho)-2-C-methyl-D-erythritol 2-phosphotransferase (EC 2.7.1.148), encoded by BC0050 or MetaCyc_GJEU_50_MONOMER.
- 4-CDP-2-C-methyl-D-erythritol 2-phosphate <-> 2-C-methyl-D-erythritol 2,4-cyclic diphosphate(2-) + CMP in the intracellular. 2-Phospho-4-(cytidine 5'-diphospho)-2-C-methyl-D-erythritol CMP-lyase (cyclizing) (EC 4.6.1.12), encoded by BC0107 or MetaCyc_GJEU_108_MONOMER.
- Dimethylallyl diphosphate <-> Isopentenyl diphosphate in the intracellular. Isopentenyl-diphosphate delta3-delta2-isomerase (EC 5.3.3.2), encoded by BC1499 or MetaCyc_GJEU_1499_MONOMER.
- Dimethylallyl diphosphate + Isopentenyl diphosphate <-> Geranyl diphosphate + diphosphate(3-) in the intracellular. GPPSYN-RXN (EC 2.5.1.1, 2.5.1.10, 2.5.1.29), encoded by BC4177 or MetaCyc_GJEU_4173_MONOMER.
- Geranyl diphosphate + Isopentenyl diphosphate <-> diphosphate(3-) + Farnesyl diphosphate in the intracellular. Geranyl-diphosphate:isopentenyl-diphosphate geranyltrans-transferase (EC 2.5.1.1, 2.5.1.10, 2.5.1.29), encoded by BC4177.
- Farnesyl diphosphate + 8 Isopentenyl diphosphate <-> 8 diphosphate(3-) + Undecaprenyl diphosphate in the intracellular. (2E,6E)-farnesyl-diphosphate:isopentenyl-diphosphate cistransferase (adding 8 isopentenyl units) (EC 2.5.1.31), encoded by BC3821 or MetaCyc_GJEU_425_MONOMER or MetaCyc_GJEU_1579_MONOMER or MetaCyc_GJEU_2451_MONOMER or MetaCyc_GJEU_2452_MONOMER or MetaCyc_GJEU_2453_MONOMER or MetaCyc_GJEU_2454_MONOMER or MetaCyc_GJEU_2455_MONOMER or MetaCyc_GJEU_2456_MONOMER or MetaCyc_GJEU_3817_MONOMER.
- Farnesyl diphosphate + Isopentenyl diphosphate <-> diphosphate(3-) + Geranylgeranyl diphosphate in the intracellular. trans,trans-Farnesyl-diphosphate:isopentenyl-diphosphate farnesyltranstransferase (EC 2.5.1.29), encoded by BC4177 or MetaCyc_GJEU_1514_MONOMER.
- Farnesyl diphosphate + 4 Isopentenyl diphosphate <-> 4 diphosphate(3-) + all-trans-Heptaprenyl diphosphate in the intracellular. (2E,6E)-farnesyl-diphosphate:isopentenyl-diphosphate farnesyltranstransferase (adding 4 isopentenyl units) (EC 2.5.1.30), encoded by BC1512 or BC1514 or MetaCyc_GJEU_1512_MONOMER.

Genes: BC3627, BC4023, BC5344, BC4176, MetaCyc_GJEU_4172_MONOMER, BC3341, BC3819, MetaCyc_GJEU_3339_MONOMER, MetaCyc_GJEU_3815_MONOMER, BC0106, MetaCyc_GJEU_107_MONOMER, BC0050, MetaCyc_GJEU_50_MONOMER, BC0107, MetaCyc_GJEU_108_MONOMER, BC4276, MetaCyc_GJEU_4272_MONOMER, BC1499, MetaCyc_GJEU_1499_MONOMER, BC4177, MetaCyc_GJEU_4173_MONOMER, BC3821, MetaCyc_GJEU_425_MONOMER, MetaCyc_GJEU_1579_MONOMER, MetaCyc_GJEU_2451_MONOMER, MetaCyc_GJEU_2452_MONOMER, MetaCyc_GJEU_2453_MONOMER, MetaCyc_GJEU_2454_MONOMER, MetaCyc_GJEU_2455_MONOMER, MetaCyc_GJEU_2456_MONOMER, MetaCyc_GJEU_3817_MONOMER, MetaCyc_GJEU_1514_MONOMER, BC1512, BC1514, MetaCyc_GJEU_1512_MONOMER, MetaCyc_GJEU_1498_MONOMER

Subsystem: Terpenoid backbone biosynthesis